# Carbon metabolism - Microbulbifer pacificus
KEGG pathway mpaf01200
Organism: Microbulbifer pacificus (Prokaryotes > Bacteria > other Gammaproteobacteria > Microbulbifer)
Projected from a reference pathway through KEGG orthologs, so not all of it need apply to this organism.
Class: Pathway map

Carbon metabolism is the most basic aspect of life. This map presents an overall view of central carbon metabolism, where the number of carbons is shown for each compound denoted by a circle, excluding a cofactor (CoA, CoM, THF, or THMPT) that is replaced by an asterisk. The map contains carbon utilization pathways of glycolysis (map00010), pentose phosphate pathway (map00030), and citrate cycle (map00020), and six known carbon fixation pathways (map00710 and map00720) as well as some pathways of methane metabolism (map00680). The six carbon fixation pathways are: (1) reductive pentose phosphate cycle (Calvin cycle) in plants and cyanobacteria that perform oxygenic photosynthesis, (2) reductive citrate cycle in photosynthetic green sulfur bacteria and some chemolithoautotrophs, (3) 3-hydroxypropionate bi-cycle in photosynthetic green nonsulfur bacteria, two variants of 4-hydroxybutyrate pathways in Crenarchaeota called (4) hydroxypropionate-hydroxybutyrate cycle and (5) dicarboxylate-hydroxybutyrate cycle, and (6) reductive acetyl-CoA pathway in methanogenic bacteria.

Pentose phosphate pathway (Pentose phosphate cycle) (module M00004, complete in this genome)
Step 1: beta-D-Glucose 6-phosphate => D-Glucono-1,5-lactone 6-phosphate. beta-D-Glucose 6-phosphate + NADP+ <=> D-Glucono-1,5-lactone 6-phosphate + NADPH + H+ (R02736, EC 1.1.1.363, 1.1.1.49). Catalysed by glucose-6-phosphate 1-dehydrogenase: zwf (R5R33_14175). Alternatively: beta-D-Glucose 6-phosphate + NAD+ <=> D-Glucono-1,5-lactone 6-phosphate + NADH + H+ (R10907, EC 1.1.1.363). Catalysed by glucose-6-phosphate 1-dehydrogenase: zwf.
Step 2: D-Glucono-1,5-lactone 6-phosphate => 6-Phospho-D-gluconate. D-Glucono-1,5-lactone 6-phosphate + H2O <=> 6-Phospho-D-gluconate (R02035, EC 3.1.1.31). Catalysed by 6-phosphogluconolactonase: pgl (R5R33_14180).
Step 3: 6-Phospho-D-gluconate => D-Ribulose 5-phosphate. 6-Phospho-D-gluconate + NADP+ <=> D-Ribulose 5-phosphate + CO2 + NADPH + H+ (R01528, EC 1.1.1.44). Catalysed by 6-phosphogluconate dehydrogenase: gndA (R5R33_02530). Alternatively: 6-Phospho-D-gluconate + NAD+ <=> D-Ribulose 5-phosphate + CO2 + NADH + H+ (R10221, EC 1.1.1.343). Catalysed by 6-phosphogluconate dehydrogenase: gndA.
Step 4: D-Ribulose 5-phosphate <=> D-Xylulose 5-phosphate (R01529, EC 5.1.3.1). Catalysed by ribulose-phosphate 3-epimerase: rpe (R5R33_07485).
Step 5: From the product of step 3: D-Ribulose 5-phosphate <=> D-Ribose 5-phosphate. D-Ribose 5-phosphate <=> D-Ribulose 5-phosphate (R01056, EC 5.3.1.6). Catalysed by ribose 5-phosphate isomerase A: rpiA (R5R33_11830); ribose 5-phosphate isomerase B: R5R33_05035.
Step 6: D-Ribose 5-phosphate + D-Xylulose 5-phosphate <=> Sedoheptulose 7-phosphate + D-Glyceraldehyde 3-phosphate. Sedoheptulose 7-phosphate + D-Glyceraldehyde 3-phosphate <=> D-Ribose 5-phosphate + D-Xylulose 5-phosphate (R01641, EC 2.2.1.1). Catalysed by transketolase: tkt (R5R33_11390).
Step 7: Sedoheptulose 7-phosphate + D-Glyceraldehyde 3-phosphate <=> D-Erythrose 4-phosphate + D-Fructose 6-phosphate (R08575, EC 2.2.1.2). Catalysed by transaldolase: tal (R5R33_13830).
Step 8: D-Erythrose 4-phosphate + D-Xylulose 5-phosphate <=> D-Fructose 6-phosphate + D-Glyceraldehyde 3-phosphate. D-Fructose 6-phosphate + D-Glyceraldehyde 3-phosphate <=> D-Erythrose 4-phosphate + D-Xylulose 5-phosphate (R01067, EC 2.2.1.1). Catalysed by transketolase: tkt.
Step 9: D-Fructose 6-phosphate <=> alpha-D-Glucose 6-phosphate. alpha-D-Glucose 6-phosphate <=> D-Fructose 6-phosphate (R13199, EC 5.3.1.9). Catalysed by glucose-6-phosphate isomerase: pgi (R5R33_14165), pgi (R5R33_14865).
Step 10: alpha-D-Glucose 6-phosphate <=> beta-D-Glucose 6-phosphate (R02739, EC 5.3.1.9). Catalysed by glucose-6-phosphate isomerase: pgi.

Glycolysis (Embden-Meyerhof pathway), glucose => pyruvate (module M00001, complete in this genome)
Step 1: alpha-D-Glucose => alpha-D-Glucose 6-phosphate. ATP + alpha-D-Glucose <=> ADP + alpha-D-Glucose 6-phosphate (R01786, EC 2.7.1.2). Catalysed by glucokinase: glk (R5R33_07030).
Step 2: alpha-D-Glucose 6-phosphate <=> D-Fructose 6-phosphate. Reaction R13199 (pgi), as in step 9 of module M00004.
Step 3: D-Fructose 6-phosphate => D-Fructose 1,6-bisphosphate. ATP + D-Fructose 6-phosphate <=> ADP + D-Fructose 1,6-bisphosphate (R00756, EC 2.7.1.11). Catalysed by 6-phosphofructokinase 2: R5R33_00295; ATP-dependent phosphofructokinase / diphosphate-dependent phosphofructokinase: R5R33_04980.
Step 4: D-Fructose 1,6-bisphosphate <=> Glycerone phosphate + D-Glyceraldehyde 3-phosphate (R01068, EC 4.1.2.13). Catalysed by fructose-bisphosphate aldolase, class II: fba (R5R33_11530).
Step 5: Glycerone phosphate <=> D-Glyceraldehyde 3-phosphate. D-Glyceraldehyde 3-phosphate <=> Glycerone phosphate (R01015, EC 5.3.1.1). Catalysed by triosephosphate isomerase (TIM): tpiA (R5R33_13280).
Step 6: D-Glyceraldehyde 3-phosphate <=> 3-Phospho-D-glyceroyl phosphate. D-Glyceraldehyde 3-phosphate + Orthophosphate + NAD+ <=> 3-Phospho-D-glyceroyl phosphate + NADH + H+ (R01061, EC 1.2.1.12). Catalysed by glyceraldehyde 3-phosphate dehydrogenase (phosphorylating): gap (R5R33_00300), gap (R5R33_14190), R5R33_17350.
Step 7: 3-Phospho-D-glyceroyl phosphate <=> 3-Phospho-D-glycerate. ATP + 3-Phospho-D-glycerate <=> ADP + 3-Phospho-D-glyceroyl phosphate (R01512, EC 2.7.2.3). Catalysed by phosphoglycerate kinase: R5R33_11525.
Step 8: 3-Phospho-D-glycerate <=> 2-Phospho-D-glycerate. 2-Phospho-D-glycerate <=> 3-Phospho-D-glycerate (R01518, EC 5.4.2.12). Catalysed by 2,3-bisphosphoglycerate-independent phosphoglycerate mutase: gpmI (R5R33_10850).
Step 9: 2-Phospho-D-glycerate <=> Phosphoenolpyruvate. 2-Phospho-D-glycerate <=> Phosphoenolpyruvate + H2O (R00658, EC 4.2.1.11). Catalysed by enolase 1/2/3: eno (R5R33_15735).
Step 10: Phosphoenolpyruvate => Pyruvate. ATP + Pyruvate <=> ADP + Phosphoenolpyruvate (R00200, EC 2.7.1.40). Catalysed by pyruvate kinase: pyk (R5R33_13510), pyk (R5R33_14195).

Citrate cycle (TCA cycle, Krebs cycle) (module M00009, complete in this genome)
Step 1: Acetyl-CoA + Oxaloacetate <=> Citrate. Citrate + CoA <=> Acetyl-CoA + H2O + Oxaloacetate (R00351, EC 2.3.3.1, 2.3.3.5). Catalysed by citrate synthase: gltA (R5R33_04395); 2-methylcitrate synthase: prpC (R5R33_17445).
Step 2: Citrate => Isocitrate. Citrate <=> cis-Aconitate + H2O (R01325, EC 4.2.1.3). Catalysed by aconitate hydratase: R5R33_06740; aconitate hydratase 2 / 2-methylisocitrate dehydratase: acnB (R5R33_16960). Then: Isocitrate <=> cis-Aconitate + H2O (R01900, EC 4.2.1.3). Catalysed by aconitate hydratase: R5R33_06740; aconitate hydratase 2 / 2-methylisocitrate dehydratase: acnB. Alternatively: Citrate <=> Isocitrate (R01324, EC 4.2.1.3). Catalysed by aconitate hydratase: R5R33_06740; aconitate hydratase 2 / 2-methylisocitrate dehydratase: acnB.
Step 3: Isocitrate => 2-Oxoglutarate. Isocitrate + NADP+ <=> Oxalosuccinate + NADPH + H+ (R01899, EC 1.1.1.42). Catalysed by isocitrate dehydrogenase: icd (R5R33_00535). Then: Oxalosuccinate <=> 2-Oxoglutarate + CO2 (R00268, EC 1.1.1.42). Catalysed by isocitrate dehydrogenase: icd. Alternatively: Isocitrate + NADP+ <=> 2-Oxoglutarate + CO2 + NADPH + H+ (R00267, EC 1.1.1.42). Catalysed by isocitrate dehydrogenase: icd.
Step 4: 2-Oxoglutarate + Enzyme N6-(lipoyl)lysine => [Dihydrolipoyllysine-residue succinyltransferase] S-succinyldihydrolipoyllysine. 2-Oxoglutarate + Thiamin diphosphate <=> 3-Carboxy-1-hydroxypropyl-ThPP + CO2 (R00621, EC 1.2.4.2). Catalysed by 2-oxoglutarate dehydrogenase E1 component: R5R33_04370. Then: 3-Carboxy-1-hydroxypropyl-ThPP + Enzyme N6-(lipoyl)lysine <=> [Dihydrolipoyllysine-residue succinyltransferase] S-succinyldihydrolipoyllysine + Thiamin diphosphate (R03316, EC 1.2.4.2). Catalysed by 2-oxoglutarate dehydrogenase E1 component: R5R33_04370. Alternatively: 2-Oxoglutarate + Enzyme N6-(lipoyl)lysine <=> [Dihydrolipoyllysine-residue succinyltransferase] S-succinyldihydrolipoyllysine + CO2 (R01700, EC 1.2.4.2). Catalysed by 2-oxoglutarate dehydrogenase E1 component: R5R33_04370.
Step 5: [Dihydrolipoyllysine-residue succinyltransferase] S-succinyldihydrolipoyllysine => Succinyl-CoA + Enzyme N6-(dihydrolipoyl)lysine. Succinyl-CoA + Enzyme N6-(dihydrolipoyl)lysine <=> CoA + [Dihydrolipoyllysine-residue succinyltransferase] S-succinyldihydrolipoyllysine (R02570, EC 2.3.1.61). Catalysed by 2-oxoglutarate dehydrogenase E2 component (dihydrolipoamide succinyltransferase): odhB (R5R33_04365).
Step 6: Enzyme N6-(dihydrolipoyl)lysine => Enzyme N6-(lipoyl)lysine. Enzyme N6-(dihydrolipoyl)lysine + NAD+ <=> Enzyme N6-(lipoyl)lysine + NADH + H+ (R07618, EC 1.8.1.4). Catalysed by dihydrolipoyl dehydrogenase: lpdA (R5R33_04360).
Step 7: Succinyl-CoA <=> Succinate. ATP + Succinate + CoA <=> ADP + Orthophosphate + Succinyl-CoA (R00405, EC 6.2.1.5). Catalysed by succinyl-CoA synthetase alpha subunit: sucD (R5R33_04350); succinyl-CoA synthetase beta subunit: sucC (R5R33_04355).
Step 8: Succinate <=> Fumarate. Quinone + Succinate <=> Hydroquinone + Fumarate (R02164, EC 1.3.5.1). Catalysed by succinate dehydrogenase flavoprotein subunit: sdhA (R5R33_04380); succinate dehydrogenase iron-sulfur subunit: R5R33_04375; succinate dehydrogenase cytochrome b subunit: sdhC (R5R33_04390); succinate dehydrogenase membrane anchor subunit: sdhD (R5R33_04385).
Step 9: Fumarate <=> (S)-Malate. (S)-Malate <=> Fumarate + H2O (R01082, EC 4.2.1.2). Catalysed by fumarate hydratase, class I: R5R33_15385; fumarate hydratase, class II: R5R33_16545.
Step 10: (S)-Malate <=> Oxaloacetate. (S)-Malate + NAD+ <=> Oxaloacetate + NADH + H+ (R00342, EC 1.1.1.37). Catalysed by malate dehydrogenase: R5R33_00740.

Methylcitrate cycle (module M00982, complete in this genome)
Step 1: Oxaloacetate + Propanoyl-CoA <=> 2-Methylcitrate. 2-Methylcitrate + CoA <=> Propanoyl-CoA + Oxaloacetate + H2O (R00931, EC 2.3.3.5). Catalysed by 2-methylcitrate synthase: prpC.
Step 2: 2-Methylcitrate => 2-Methyl-trans-aconitate. 2-Methylcitrate <=> 2-Methyl-trans-aconitate + H2O (R11263, EC 4.2.1.117). Catalysed by 2-methylcitrate dehydratase (2-methyl-trans-aconitate forming): acnD (R5R33_17450).
Step 3: 2-Methyl-trans-aconitate <=> (Z)-But-2-ene-1,2,3-tricarboxylate (R11264, EC 5.3.3.-). Catalysed by 2-methylaconitate isomerase: prpF (R5R33_17455).
- Alternative to steps 2-3: 2-Methylcitrate => (Z)-But-2-ene-1,2,3-tricarboxylate. 2-Methylcitrate <=> (Z)-But-2-ene-1,2,3-tricarboxylate + H2O (R04424, EC 4.2.1.79). Catalysed by 2-methylcitrate dehydratase: R5R33_17570.
Step 4: (Z)-But-2-ene-1,2,3-tricarboxylate <=> (2S,3R)-3-Hydroxybutane-1,2,3-tricarboxylate. (2S,3R)-3-Hydroxybutane-1,2,3-tricarboxylate <=> (Z)-But-2-ene-1,2,3-tricarboxylate + H2O (R04425, EC 4.2.1.99). Catalysed by aconitate hydratase 2 / 2-methylisocitrate dehydratase: acnB.
Step 5: (2S,3R)-3-Hydroxybutane-1,2,3-tricarboxylate <=> Succinate. (2S,3R)-3-Hydroxybutane-1,2,3-tricarboxylate <=> Pyruvate + Succinate (R00409, EC 4.1.3.30). Catalysed by isocitrate/methylisocitrate lyase: R5R33_00615; methylisocitrate lyase: prpB (R5R33_17440).
Step 6: Succinate <=> Fumarate. Reaction R02164 (sdhA, R5R33_04375, sdhC, sdhD), as in step 8 of module M00009.
Step 7: Fumarate <=> (S)-Malate. Reaction R01082 (R5R33_15385, R5R33_16545), as in step 9 of module M00009.
Step 8: (S)-Malate <=> Oxaloacetate. Reaction R00342 (R5R33_00740), as in step 10 of module M00009.

Glyoxylate cycle (module M00012, complete in this genome)
Step 1: Acetyl-CoA + Oxaloacetate <=> Citrate. Reaction R00351 (gltA, prpC), as in step 1 of module M00009.
Step 2: Citrate => cis-Aconitate. Reaction R01325 (R5R33_06740, acnB), as in step 2 of module M00009.
Step 3: cis-Aconitate => Isocitrate. Reaction R01900 (R5R33_06740, acnB), as in step 2 of module M00009.
Step 4: Isocitrate => Glyoxylate. Isocitrate <=> Succinate + Glyoxylate (R00479, EC 4.1.3.1). Catalysed by isocitrate/methylisocitrate lyase: R5R33_00615.
Step 5: Acetyl-CoA + Glyoxylate <=> (S)-Malate. (S)-Malate + CoA <=> Acetyl-CoA + H2O + Glyoxylate (R00472, EC 2.3.3.9). Catalysed by malate synthase: R5R33_00605.
Step 6: (S)-Malate <=> Oxaloacetate. Reaction R00342 (R5R33_00740), as in step 10 of module M00009.

Entner-Doudoroff pathway, glucose-6P => glyceraldehyde-3P + pyruvate (module M00008, complete in this genome)
Step 1: beta-D-Glucose 6-phosphate => D-Glucono-1,5-lactone 6-phosphate. Reaction R02736 (zwf), as in step 1 of module M00004.
Step 2: D-Glucono-1,5-lactone 6-phosphate => 6-Phospho-D-gluconate. Reaction R02035 (pgl), as in step 2 of module M00004.
Step 3: 6-Phospho-D-gluconate => 2-Dehydro-3-deoxy-6-phospho-D-gluconate. 6-Phospho-D-gluconate <=> 2-Dehydro-3-deoxy-6-phospho-D-gluconate + H2O (R02036, EC 4.2.1.12). Catalysed by phosphogluconate dehydratase: edd (R5R33_14170).
Step 4: 2-Dehydro-3-deoxy-6-phospho-D-gluconate <=> D-Glyceraldehyde 3-phosphate + Pyruvate (R05605, EC 4.1.2.14). Catalysed by 2-dehydro-3-deoxyphosphogluconate aldolase / (4S)-4-hydroxy-2-oxoglutarate aldolase: R5R33_14185.

Glycine cleavage system (module M00621, complete in this genome)
Step 1: Glycine + Lipoylprotein <=> [Protein]-S8-aminomethyldihydrolipoyllysine + CO2 (R03425, EC 1.4.4.2). Catalysed by glycine cleavage system P protein (glycine dehydrogenase): gcvP (R5R33_14095).
Step 2: [Protein]-S8-aminomethyldihydrolipoyllysine + Tetrahydrofolate <=> Dihydrolipoylprotein + 5,10-Methylenetetrahydrofolate + Ammonia (R04125, EC 2.1.2.10). Catalysed by glycine cleavage system T protein (aminomethyltransferase): gcvT (R5R33_11915).
Step 3: Dihydrolipoylprotein => Lipoylprotein. Dihydrolipoylprotein + NAD+ <=> Lipoylprotein + NADH + H+ (R03815, EC 1.8.1.4). Catalysed by dihydrolipoyl dehydrogenase: lpdA.
Step 4: From the substrate of step 2: Glycine + Tetrahydrofolate => Ammonia + 5,10-Methylenetetrahydrofolate. Glycine + Tetrahydrofolate + NAD+ <=> 5,10-Methylenetetrahydrofolate + Ammonia + CO2 + NADH + H+ (R01221, EC 1.4.1.27). Catalysed by glycine cleavage system P protein (glycine dehydrogenase): gcvP; dihydrolipoyl dehydrogenase: lpdA; glycine cleavage system T protein (aminomethyltransferase): gcvT; glycine cleavage system H protein: gcvH (R5R33_11920).

Serine biosynthesis, glycerate-3P => serine (module M00020, complete in this genome)
Step 1: 3-Phospho-D-glycerate => 3-Phosphonooxypyruvate. 3-Phospho-D-glycerate + NAD+ <=> 3-Phosphonooxypyruvate + NADH + H+ (R01513, EC 1.1.1.95). Catalysed by D-3-phosphoglycerate dehydrogenase / 2-oxoglutarate reductase: serA (R5R33_11545).
Step 2: 3-Phosphonooxypyruvate => O-Phospho-L-serine. O-Phospho-L-serine + 2-Oxoglutarate <=> 3-Phosphonooxypyruvate + L-Glutamate (R04173, EC 2.6.1.52). Catalysed by phosphoserine aminotransferase: serC (R5R33_02320).
Step 3: O-Phospho-L-serine => L-Serine. O-Phospho-L-serine + H2O <=> L-Serine + Orthophosphate (R00582, EC 3.1.3.3). Catalysed by phosphoserine phosphatase: serB (R5R33_10940).

Cysteine biosynthesis, serine => cysteine (module M00021, complete in this genome)
Step 1: L-Serine => O-Acetyl-L-serine. L-Serine + Acetyl-CoA <=> O-Acetyl-L-serine + CoA (R00586, EC 2.3.1.30). Catalysed by serine O-acetyltransferase: cysE (R5R33_05090), cysE (R5R33_10995).
Step 2: O-Acetyl-L-serine + Hydrogen sulfide => L-Cysteine. O-Acetyl-L-serine + Hydrogen sulfide <=> L-Cysteine + Acetate (R00897, EC 2.5.1.47). Catalysed by cysteine synthase: cysK (R5R33_10540).

Phosphate acetyltransferase-acetate kinase pathway, acetyl-CoA => acetate (module M00579, complete in this genome)
Step 1: Acetyl-CoA <=> Acetyl phosphate. Acetyl-CoA + Orthophosphate <=> CoA + Acetyl phosphate (R00230, EC 2.3.1.8). Catalysed by phosphate acetyltransferase: pta (R5R33_00625).
Step 2: Acetyl phosphate <=> Acetate. ATP + Acetate <=> ADP + Acetyl phosphate (R00315, EC 2.7.2.1). Catalysed by acetate kinase: R5R33_00620.

Formaldehyde assimilation, serine pathway (module M00346, partly present)
Step 1: Glycine => L-Serine. 5,10-Methylenetetrahydrofolate + Glycine + H2O <=> Tetrahydrofolate + L-Serine (R00945, EC 2.1.2.1). Catalysed by glycine hydroxymethyltransferase: glyA (R5R33_12430).
Step 2: L-Serine => Hydroxypyruvate. Reaction R00588. No gene is listed for this step.
Step 3: Hydroxypyruvate => D-Glycerate. D-Glycerate + NAD+ <=> Hydroxypyruvate + NADH + H+ (R01388, EC 1.1.1.29). Catalysed by glycerate dehydrogenase: R5R33_05530.
Step 4: D-Glycerate => 2-Phospho-D-glycerate. D-Glycerate + ATP <=> 2-Phospho-D-glycerate + ADP (R08572, EC 2.7.1.165). Catalysed by glycerate 2-kinase: R5R33_13505.
Step 5: 2-Phospho-D-glycerate <=> Phosphoenolpyruvate. Reaction R00658 (eno), as in step 9 of module M00001.
Step 6: Phosphoenolpyruvate => Oxaloacetate. Orthophosphate + Oxaloacetate <=> H2O + Phosphoenolpyruvate + CO2 (R00345, EC 4.1.1.31). Catalysed by phosphoenolpyruvate carboxylase: ppc (R5R33_08285).
Step 7: Oxaloacetate <=> (S)-Malate. Reaction R00342 (R5R33_00740), as in step 10 of module M00009.
Step 8: (S)-Malate => L-Malyl-CoA. Reaction R01256. No gene is listed for this step.
Step 9: L-Malyl-CoA <=> Glyoxylate. Reaction R00473. No gene is listed for this step.
Step 10: Glyoxylate => Glycine. Reaction R00588. No gene is listed for this step.

Further reactions
- Acetyl-CoA => Malonyl-CoA. ATP + Acetyl-CoA + HCO3- <=> ADP + Orthophosphate + Malonyl-CoA (R00742, EC 6.4.1.2). Catalysed by acetyl-CoA carboxylase, biotin carboxylase subunit: accC (R5R33_07395); acetyl-CoA carboxylase carboxyl transferase subunit alpha: R5R33_15220; acetyl-CoA carboxylase carboxyl transferase subunit beta: accD (R5R33_04045); acetyl-CoA carboxylase biotin carboxyl carrier protein: accB (R5R33_07390).
- 3-Hydroxypropionyl-CoA => Propenoyl-CoA. 3-Hydroxypropionyl-CoA <=> Propenoyl-CoA + H2O (R03045, EC 4.2.1.17). Catalysed by 3-hydroxyacyl-CoA dehydrogenase / enoyl-CoA hydratase / 3-hydroxybutyryl-CoA epimerase: R5R33_16335; 3-hydroxyacyl-CoA dehydrogenase / enoyl-CoA hydratase / 3-hydroxybutyryl-CoA epimerase / enoyl-CoA isomerase: fadB (R5R33_16740).
- (S)-Methylmalonyl-CoA => (R)-Methylmalonyl-CoA. (R)-Methylmalonyl-CoA <=> (S)-Methylmalonyl-CoA (R02765, EC 5.1.99.1). Catalysed by methylmalonyl-CoA/ethylmalonyl-CoA epimerase: R5R33_07820.
- Crotonoyl-CoA <=> (S)-3-Hydroxybutanoyl-CoA. (S)-3-Hydroxybutanoyl-CoA <=> Crotonoyl-CoA + H2O (R03026, EC 4.2.1.17). Catalysed by 3-hydroxyacyl-CoA dehydrogenase / enoyl-CoA hydratase / 3-hydroxybutyryl-CoA epimerase: R5R33_16335; 3-hydroxyacyl-CoA dehydrogenase / enoyl-CoA hydratase / 3-hydroxybutyryl-CoA epimerase / enoyl-CoA isomerase: fadB.
- (S)-3-Hydroxybutanoyl-CoA <=> Acetoacetyl-CoA. (S)-3-Hydroxybutanoyl-CoA + NAD+ <=> Acetoacetyl-CoA + NADH + H+ (R01975, EC 1.1.1.35). Catalysed by 3-hydroxyacyl-CoA dehydrogenase / enoyl-CoA hydratase / 3-hydroxybutyryl-CoA epimerase: R5R33_16335; 3-hydroxyacyl-CoA dehydrogenase / enoyl-CoA hydratase / 3-hydroxybutyryl-CoA epimerase / enoyl-CoA isomerase: fadB.
- Acetoacetyl-CoA <=> Acetyl-CoA. 2 Acetyl-CoA <=> CoA + Acetoacetyl-CoA (R00238, EC 2.3.1.9). Catalysed by acetyl-CoA C-acetyltransferase: R5R33_04800, R5R33_15865, R5R33_16330.
- Pyruvate => Phosphoenolpyruvate. ATP + Pyruvate + H2O <=> AMP + Phosphoenolpyruvate + Orthophosphate (R00199, EC 2.7.9.2). Catalysed by pyruvate, water dikinase: ppsA (R5R33_00275), ppsA (R5R33_00655).
- (2S)-Ethylmalonyl-CoA <=> (2R)-Ethylmalonyl-CoA (R09979, EC 5.1.99.1). Catalysed by methylmalonyl-CoA/ethylmalonyl-CoA epimerase: R5R33_07820.
- D-Erythrose 4-phosphate + Glycerone phosphate => Sedoheptulose 1,7-bisphosphate. Sedoheptulose 1,7-bisphosphate <=> Glycerone phosphate + D-Erythrose 4-phosphate (R01829, EC 4.1.2.13). Catalysed by fructose-bisphosphate aldolase, class II: fba.
- Hydrogen peroxide => Oxygen. 2 Hydrogen peroxide <=> Oxygen + 2 H2O (R00009, EC 1.11.1.6). Catalysed by catalase: R5R33_14520.
- (S)-Malate <=> Pyruvate. (S)-Malate + NAD+ <=> Pyruvate + CO2 + NADH + H+ (R00214, EC 1.1.1.38). Catalysed by malate dehydrogenase (oxaloacetate-decarboxylating): R5R33_10315.
- Acetate => Acetyl-CoA. ATP + Acetate + CoA <=> AMP + Diphosphate + Acetyl-CoA (R00235, EC 6.2.1.1). Catalysed by acetyl-CoA synthetase: acsA (R5R33_00250), acs (R5R33_11105), acs (R5R33_14535).
- 10-Formyltetrahydrofolate => 5,10-Methenyltetrahydrofolate. 5,10-Methenyltetrahydrofolate + H2O <=> 10-Formyltetrahydrofolate + H+ (R01655, EC 3.5.4.9). Catalysed by methylenetetrahydrofolate dehydrogenase (NADP+) / methenyltetrahydrofolate cyclohydrolase: folD (R5R33_17065); methenyltetrahydrofolate cyclohydrolase: R5R33_17460.
- 5,10-Methenyltetrahydrofolate => 5,10-Methylenetetrahydrofolate. 5,10-Methylenetetrahydrofolate + NADP+ <=> 5,10-Methenyltetrahydrofolate + NADPH (R01220, EC 1.5.1.5). Catalysed by methylenetetrahydrofolate dehydrogenase (NADP+) / methenyltetrahydrofolate cyclohydrolase: folD.
- 5,10-Methylenetetrahydrofolate => 5-Methyltetrahydrofolate. 5-Methyltetrahydrofolate + NAD+ <=> 5,10-Methylenetetrahydrofolate + NADH + H+ (R07168, EC 1.5.1.54). Catalysed by methylenetetrahydrofolate reductase (NADH): metF (R5R33_11370).
- 3-Oxopropanoate => Acetyl-CoA. 3-Oxopropanoate + CoA + NAD+ <=> Acetyl-CoA + CO2 + NADH + H+ (R00705, EC 1.2.1.18, 1.2.1.27). Catalysed by malonate-semialdehyde dehydrogenase (acetylating) / methylmalonate-semialdehyde dehydrogenase: R5R33_11620.
- 3-Oxopropanoate => Acetyl-CoA. 3-Oxopropanoate + CoA + NADP+ <=> Acetyl-CoA + CO2 + NADPH + H+ (R00706, EC 1.2.1.18). Catalysed by malonate-semialdehyde dehydrogenase (acetylating) / methylmalonate-semialdehyde dehydrogenase: R5R33_11620.
- 2-Dehydro-3-deoxy-D-gluconate => 2-Dehydro-3-deoxy-6-phospho-D-gluconate. ATP + 2-Dehydro-3-deoxy-D-gluconate <=> ADP + 2-Dehydro-3-deoxy-6-phospho-D-gluconate (R01541, EC 2.7.1.45). Catalysed by 2-dehydro-3-deoxygluconokinase: R5R33_08005.
- Oxaloacetate => Phosphoenolpyruvate. ATP + Oxaloacetate <=> ADP + Phosphoenolpyruvate + CO2 (R00341, EC 4.1.1.49). Catalysed by phosphoenolpyruvate carboxykinase (ATP): R5R33_10505.
- (S)-Malate <=> Pyruvate + CO2. (S)-Malate + NADP+ <=> Pyruvate + CO2 + NADPH + H+ (R00216, EC 1.1.1.40). Catalysed by malate dehydrogenase (oxaloacetate-decarboxylating)(NADP+): R5R33_10140.
- D-Ribose 5-phosphate <=> 5-Phospho-alpha-D-ribose 1-diphosphate. ATP + D-Ribose 5-phosphate <=> AMP + 5-Phospho-alpha-D-ribose 1-diphosphate (R01049, EC 2.7.6.1). Catalysed by ribose-phosphate pyrophosphokinase: R5R33_04995, R5R33_14255, R5R33_15230.
- Pyruvate => Acetyl-CoA. Pyruvate + CoA + NAD+ <=> Acetyl-CoA + CO2 + NADH + H+ (R00209, EC 1.2.1.104). Catalysed by pyruvate dehydrogenase E1 component subunit alpha: pdhA (R5R33_00245); pyruvate dehydrogenase E1 component subunit beta: R5R33_00240; pyruvate dehydrogenase E1 component: aceE (R5R33_05290); dihydrolipoyl dehydrogenase: lpdA; pyruvate dehydrogenase E2 component (dihydrolipoyllysine-residue acetyltransferase): aceF (R5R33_05285), R5R33_07880.
- Crotonoyl-CoA => Butanoyl-CoA. Butanoyl-CoA + NAD+ <=> Crotonoyl-CoA + NADH + H+ (R01171, EC 1.3.1.44). Catalysed by enoyl-[acyl-carrier protein] reductase / trans-2-enoyl-CoA reductase (NAD+): R5R33_05220.
- (S)-3-Hydroxybutanoyl-CoA <=> Acetoacetyl-CoA. (S)-3-Hydroxybutanoyl-CoA + NADP+ <=> Acetoacetyl-CoA + NADPH + H+ (R01976, EC 1.1.1.157). Catalysed by 3-hydroxybutyryl-CoA dehydrogenase: R5R33_17175.
- 2-Oxoglutarate => Succinyl-CoA. 2-Oxoglutarate + CoA + NAD+ <=> Succinyl-CoA + CO2 + NADH + H+ (R08549, EC 1.2.1.105). Catalysed by 2-oxoglutarate dehydrogenase E1 component: R5R33_04370; dihydrolipoyl dehydrogenase: lpdA; 2-oxoglutarate dehydrogenase E2 component (dihydrolipoamide succinyltransferase): odhB.
- alpha-D-Glucose 6-phosphate <=> beta-D-Fructose 6-phosphate (R02740, EC 5.3.1.9). Catalysed by glucose-6-phosphate isomerase: pgi.
- L-Serine => Ammonia + Pyruvate. L-Serine <=> Pyruvate + Ammonia (R00220, EC 4.3.1.17, 4.3.1.19). Catalysed by L-serine dehydratase: R5R33_01225; threonine dehydratase: R5R33_03155, ilvA (R5R33_11835).
- Formaldehyde => Formate. S-Formylglutathione + H2O <=> Formate + Glutathione (R00527, EC 3.1.2.12). Catalysed by S-formylglutathione hydrolase: fghA (R5R33_12690).
- Formaldehyde => Formate. S-(Hydroxymethyl)glutathione + NAD+ <=> S-Formylglutathione + NADH + H+ (R06983, EC 1.1.1.284). Catalysed by S-(hydroxymethyl)glutathione dehydrogenase / alcohol dehydrogenase: R5R33_12685.

Modules complete in this genome
- Serine biosynthesis, glycerate-3P => serine (M00020)
- Cysteine biosynthesis, serine => cysteine (M00021)
- Citrate cycle, first carbon oxidation, oxaloacetate => 2-oxoglutarate (M00010)
- Citrate cycle, second carbon oxidation, 2-oxoglutarate => oxaloacetate (M00011)
- Glyoxylate cycle (M00012)
- Glycolysis, core module involving three-carbon compounds (M00002)
- Pentose phosphate pathway (Pentose phosphate cycle) (M00004)
- PRPP biosynthesis, ribose-5P => PRPP (M00005)
- Pentose phosphate pathway, oxidative phase, glucose-6P => ribulose-5P (M00006)
- Glycolysis (Embden-Meyerhof pathway), glucose => pyruvate (M00001)
- Pentose phosphate pathway, non-oxidative phase, fructose-6P => ribose-5P (M00007)
- Entner-Doudoroff pathway, glucose-6P => glyceraldehyde-3P + pyruvate (M00008)
- Citrate cycle (TCA cycle, Krebs cycle) (M00009)
- Glycine cleavage system (M00621)
- Phosphate acetyltransferase-acetate kinase pathway, acetyl-CoA => acetate (M00579)
- CAM (Crassulacean acid metabolism), dark (M00168)
- Pyruvate oxidation, pyruvate => acetyl-CoA (M00307)
- Methylcitrate cycle (M00982)
